A KEGG organism pathway
Organism: Enterococcus faecium ATCC 8459 = NRRL B-2354 (Prokaryotes > Bacteria > Bacilli > Enterococcus)
Genes are placed on KEGG's reference pathway by orthology. The organism may not use every step.

Reactions
* L-Glutamate <=> Ammonia + 2-Oxoglutarate. L-Glutamate + NADP+ + H2O <=> 2-Oxoglutarate + Ammonia + NADPH + H+ (R00248, EC 1.4.1.4). Catalysed by glutamate dehydrogenase (NADP+): M7W_1144.
* L-Glutamate => L-Glutamine. ATP + L-Glutamate + Ammonia <=> ADP + Orthophosphate + L-Glutamine (R00253, EC 6.3.1.2). Catalysed by glutamine synthetase: M7W_2180.
* L-Glutamine => Ammonia + L-Glutamate. L-Glutamine + H2O <=> L-Glutamate + Ammonia (R00256, EC 3.5.1.2, 6.3.5.5). Catalysed by glutaminase: M7W_1958; carbamoyl-phosphate synthase large subunit: M7W_1861; carbamoyl-phosphate synthase small subunit: M7W_1860; phosphoribosylformylglycinamidine synthase subunit PurQ / glutaminase: M7W_1707.
* L-Glutamine => Carbamoyl phosphate. 2 ATP + L-Glutamine + HCO3- + H2O <=> 2 ADP + Orthophosphate + L-Glutamate + Carbamoyl phosphate (R00575, EC 6.3.5.5). Catalysed by carbamoyl-phosphate synthase large subunit: M7W_1861; carbamoyl-phosphate synthase small subunit: M7W_1860.
* L-Glutamine => D-Glucosamine 6-phosphate. L-Glutamine + D-Fructose 6-phosphate <=> L-Glutamate + D-Glucosamine 6-phosphate (R00768, EC 2.6.1.16). Catalysed by glutamine---fructose-6-phosphate transaminase (isomerizing): M7W_1244.
* L-Glutamine => 5-Phosphoribosylamine. 5-Phosphoribosylamine + Diphosphate + L-Glutamate <=> L-Glutamine + 5-Phospho-alpha-D-ribose 1-diphosphate + H2O (R01072, EC 2.4.2.14). Catalysed by amidophosphoribosyltransferase: M7W_1708.
* L-Alanine <=> Pyruvate. L-Alanine + 2-Oxoglutarate <=> Pyruvate + L-Glutamate (R00258, EC 2.6.1.2). Catalysed by alanine-synthesizing transaminase: M7W_1679.
* L-Asparagine => L-Aspartate. L-Asparagine + H2O <=> L-Aspartate + Ammonia (R00485, EC 3.5.1.1). Catalysed by L-asparaginase: M7W_2203.
* L-Aspartate <=> D-Aspartate (R00491, EC 5.1.1.13). Catalysed by aspartate racemase: M7W_1233.
* L-Aspartate <=> L-Asparagine. ATP + L-Aspartate + L-Glutamine + H2O <=> AMP + Diphosphate + L-Asparagine + L-Glutamate (R00578, EC 6.3.5.4). Catalysed by asparagine synthase (glutamine-hydrolysing): M7W_1157.
* L-Asparagine => 2-Oxosuccinamate. L-Asparagine + 2-Oxo acid <=> 2-Oxosuccinamate + L-Amino acid (R01346, EC 2.6.1.14). Catalysed by asparagine---oxo-acid transaminase: M7W_1056.
* L-Aspartate => N6-(1,2-Dicarboxyethyl)-AMP. GTP + IMP + L-Aspartate <=> GDP + Orthophosphate + N6-(1,2-Dicarboxyethyl)-AMP (R01135, EC 6.3.4.4). Catalysed by adenylosuccinate synthase: M7W_235.
* N6-(1,2-Dicarboxyethyl)-AMP => Fumarate. N6-(1,2-Dicarboxyethyl)-AMP <=> Fumarate + AMP (R01083, EC 4.3.2.2). Catalysed by adenylosuccinate lyase: M7W_1703.
* L-Aspartate => N-Carbamoyl-L-aspartate. Carbamoyl phosphate + L-Aspartate <=> Orthophosphate + N-Carbamoyl-L-aspartate (R01397, EC 2.1.3.2). Catalysed by aspartate carbamoyltransferase catalytic subunit: M7W_1858.

Name of this pathway: Alanine, aspartate and glutamate metabolism - Enterococcus faecium ATCC 8459 = NRRL B-2354
KEGG pathway efm00250
Class: Metabolism > Amino acid metabolism
